GCF_964242285.1 (pascalaldo/bigg_models_data), a genome-scale metabolic model of an organism or community that the file does not name: subsystems with one or two reactions
The model file names no subsystems; reactions are grouped by the subsystem or pathway that their identifiers have in BiGG, VMH, KEGG or MetaCyc, so a group may be only a fragment of its pathway.

1. 1,3-propanediol dehydrogenase
   H+ + L-Lactaldehyde + NADPH ⇌ 1,3-Propanediol + NADP+  (cytosol)
   Genes: CLOINNGCF_964242285_12155
Subsystem: Alternate Carbon

1. 2-dehydropantoate formaldehyde-lyase (3-methyl-2-oxobutanoate-forming), EC 2.1.2.11, 4.1.2.12
   2-Dehydropantoate ⇌ 3-Methyl-2-oxobutanoate + Formaldehyde  (cytosol)
Subsystem: Pantothenate and CoA biosynthesis

1. 3-oxoadipyl-CoA thiolase, EC 2.3.1.16, 2.3.1.174
   CoA + 3-Oxoadipyl-CoA → Acetyl-CoA + Succinyl-CoA  (cytosol)
   Genes: CLOINNGCF_964242285_12655 or CLOINNGCF_964242285_12660
2. 4 carboxymuconolactone decarboxylase, EC 4.1.1.44
   4-Carboxymuconolactone + H+ → 5-Oxo-4,5-dihydrofuran-2-acetate + CO2  (cytosol)
   Genes: CLOINNGCF_964242285_08415
Subsystem: Benzoate degradation

1. Aldehyde dehydrogenase  4 hydroxyphenylacetaldehyde  NAD, EC 1.2.1.53
   4-Hydroxyphenylacetaldehyde + H2O + NAD+ ⇌ 4-Hydroxyphenylacetate + 2 H+ + NADH  (cytosol)
   Genes: CLOINNGCF_964242285_14635
Subsystem: Aromatic Acid Breakdown

1. Salicin 6-phosphate glucohydrolase
   H2O + Salicin 6-phosphate ⇌ 2-(Hydroxymethyl)phenol + Beta D glucose 6 phosphate  (cytosol)
   Genes: CLOINNGCF_964242285_02925
2. Glyceraldehyde-3-phosphate dehydrogenase
   Glyceraldehyde 3-phosphate + NAD+ + Phosphate → 3-Phospho-D-glyceroyl phosphate + NADH + H+  (cytosol)
   Genes: CLOINNGCF_964242285_17910
Subsystem: Energy Production and Conversion

1. R 3 Hydroxyacid Acyl CoA Synthetase  C101
   3 Hydroxy 4Z decenic acid + ATP + CoA → 3 Hydroxy 4Z decenoyl CoA + AMP + Diphosphate  (cytosol)
2. 3 hydroxyacyl Coa dehydratase   R  3 hydroxy  4Z  decenyl CoA
   3 Hydroxy 4Z decenoyl CoA ⇌ 2 trans 4 cis decadienoyl CoA + H2O  (cytosol)
Subsystem: PHAs Metabolism

1. Acetoin dehydrogenase
   R Acetoin + CoA + NAD+ → Acetaldehyde + Acetyl-CoA + H+ + NADH  (cytosol)
   Genes: CLOINNGCF_964242285_07475 or CLOINNGCF_964242285_15985
Subsystem: Alternate Carbon, Butanediol Metabolism

1. 2 aminoethylphosphonate pyruvate transaminase, EC 2.6.1.37
   2-Aminoethylphosphonate + Pyruvate → Phosphonoacetaldehyde + L-Alanine + H+  (cytosol)
   Genes: CLOINNGCF_964242285_09355
2. Phosphonoacetaldehyde hydrolase, EC 3.11.1.1
   Phosphonoacetaldehyde + H2O → Acetaldehyde + Phosphate  (cytosol)
   Genes: CLOINNGCF_964242285_09355
Subsystem: aminophosphonate metabolism

1. 4 amino 5 hydroxymethyl 2 methylpyrimidine synthetase
   5-amino-1-(5-phospho-D-ribosyl)imidazole + H2O → 4-Amino-5-hydroxymethyl-2-methylpyrimidine + Glycolaldehyde + 0.5 O2 + Phosphate  (cytosol)
   Genes: CLOINNGCF_964242285_03255
Subsystem: Coenzymes and prosthetic groups

1. Phosphoribosylaminoimidazole carboxylase  ATP dependent
   5-amino-1-(5-phospho-D-ribosyl)imidazole + ATP + CO2 + H2O → 5-amino-1-(5-phospho-D-ribosyl)imidazole-4-carboxylate + ADP + 2 H+ + Phosphate  (cytosol)
   Genes: CLOINNGCF_964242285_02385
Subsystem: Purine metabolism (De novo)

1. Phosphoribosylaminoimidazole carboxylase, EC 4.1.1.21
   5-amino-1-(5-phospho-D-ribosyl)imidazole + CO2 ⇌ 5-amino-1-(5-phospho-D-ribosyl)imidazole-4-carboxylate + H+  (cytosol)
   Genes: CLOINNGCF_964242285_02385
Subsystem: IMP Biosynthesis

1. SAMU3
   S-Adenosyl-L-methionine + 7 H+ + Uroporphyrinogen III → S-Adenosyl-L-homocysteine + Precorrin-1  (cytosol)
   Genes: CLOINNGCF_964242285_00545
2. ALMPC
   S-Adenosyl-L-methionine + Precorrin-1 → S-Adenosyl-L-homocysteine + Dihydrosirohydrochlorin + 8 H+  (cytosol)
   Genes: CLOINNGCF_964242285_00545
Subsystem: Vitamin B12 and protoheme metabolism

1. ATP:pantetheine-4'-phosphate adenylyltransferase, EC 2.7.7.3
   ATP + H+ + Pantetheine 4'-phosphate → Dephospho-CoA + Diphosphate  (cytosol)
   Genes: CLOINNGCF_964242285_00440
Subsystem: Cofactor and Prosthetic Group Biosynthesis, Pantothenate and CoA Biosynthesis

1. Benzoylsuccinyl-CoA thiolase
   CoA + 4 H+ + O-Succinylbenzoyl-CoA ⇌ Benzoyl-CoA + Succinyl-CoA  (cytosol)
2. Succinyl:benzoate CoA transferase
   Benzoate + 4 H+ + Succinyl-CoA ⇌ Benzoyl-CoA + Succinate  (cytosol)
Subsystem: Aromatic Compound degradation

1. BUTCT2
   Acetoacetate + Butanoyl-CoA → Acetoacetyl-CoA + Butyrate (n-C4:0)  (cytosol)
Subsystem: Lysine degradation

1. Catalase, EC 1.11.1.21, 1.11.1.6
   2 Hydrogen peroxide → 2 H2O + O2  (cytosol)
   Genes: CLOINNGCF_964242285_21470
2. Superoxide dismutase, EC 1.15.1.1
   2 H+ + 2 Superoxide anion → Hydrogen peroxide + O2  (cytosol)
   Genes: CLOINNGCF_964242285_15715
Subsystem: ROS Detoxification

1. CHOLINE-SULFATASE-RXN, EC 3.1.6.6
   Choline sulfate + H2O → Choline + H+ + Sulfate  (cytosol)
   Genes: CLOINNGCF_964242285_04890
Subsystem: Alternate Carbon and Nitrogen source, Amines and Polyamines Metabolism

1. Dihydroneopterin aldolase
   Dihydroneopterin → 2 Amino 4 hydroxy 6 hydroxymethyl 7 8 dihydropteridine + Glycolaldehyde  (cytosol)
2. Dihydropteroate synthase
   2 Amino 4 hydroxy 6 hydroxymethyl 7 8 dihydropteridine + 4-Aminobenzoate → Dihydropteroate + H2O  (cytosol)
Subsystem: Folate biosynthesis

1. Menaquinone:FAD oxidoreductase
   FADH2 + Menaquinone 8 → FAD + Menaquinol 8  (cytosol)
   Genes: CLOINNGCF_964242285_12675
Subsystem: Energy Metabolism

1. Formaldehyde extrusion  pp
   Formaldehyde [cytosol] + H+ [periplasm] → Formaldehyde [periplasm] + H+ [cytosol]
   Genes: CLOINNGCF_964242285_12485
Subsystem: Transport, solvent extrusion

1. FMN dependent monooxygenase  sulfoacetate
   Flavin mononucleotide reduced C17H21N4O9P + O2 + Sulfoacetate → FMN C17H19N4O9P + Glyoxylate + H2O + H+ + Sulfite  (cytosol)
Subsystem: Phosphate and sulfur

1. Ferripyoverdine complex formation  P putida KT2440 specific
   Iron (Fe3+) + Pyoverdine P putida specific ⇌ Ferrypyoverdine P putida KT2440 specific  (extracellular space)
   Genes: none (spontaneous)
Subsystem: Iron uptake and metabolism

1. FMN reductase  NADPH dependent
   FMN C17H19N4O9P + H+ + NADPH → Flavin mononucleotide reduced C17H21N4O9P + NADP+  (cytosol)
   Genes: CLOINNGCF_964242285_02580
Subsystem: Membrane bioenergetics

1. D Galactosamine transport via PEPPyr  periplasm
   D Galactosamine C6H13NO5 [periplasm] + Phosphoenolpyruvate [cytosol] → D Galactosamine 6 phosphate C6H14NO8P [cytosol] + Pyruvate [cytosol]
   Genes: CLOINNGCF_964242285_09870 and CLOINNGCF_964242285_09875 and CLOINNGCF_964242285_17845
2. N Acetyl D Galactosamine 6 phosphate isomerase, EC 5.3.1.-
   D Galactosamine 6 phosphate C6H14NO8P + H2O → Ammonium + D-Tagatose 6-phosphate  (cytosol)
   Genes: CLOINNGCF_964242285_09865
Subsystem: Alternate Carbon source

1. 4-aminobutyrate/glutamate antiport
   4-Aminobutanoate [cytosol] + L-Glutamate [extracellular space] ⇌ 4-Aminobutanoate [extracellular space] + L-Glutamate [cytosol]
   Genes: CLOINNGCF_964242285_07860
Subsystem: Putative Transporters

1. Glycerate kinase, EC 2.7.1.31
   ATP + (R)-Glycerate → 3-Phospho-D-glycerate + ADP + H+  (cytosol)
   Genes: CLOINNGCF_964242285_07290 or CLOINNGCF_964242285_08555
2. Glycolate dehydrogenase (NAD), EC 1.1.1.26, 1.1.1.29, 1.1.1.79
   Glyoxylate + H+ + NADH → Glycolate + NAD+  (cytosol)
   Genes: CLOINNGCF_964242285_09750
Subsystem: Glyoxylate Metabolism

1. Glutathione hydralase (periplasmic), EC 3.4.19.13
   Reduced glutathione + H2O → Cys Gly + L-Glutamate  (cytosol)
   Genes: CLOINNGCF_964242285_08960
Subsystem: Glutathione metabolism

1. Hydroxylamine reductase, EC 1.7.1.10, 1.7.99.1
   2 H+ + Hydroxylamine + NADH ⇌ H2O + NAD+ + Ammonium  (cytosol)
   Genes: CLOINNGCF_964242285_06675
2. NAR_syn_2
   Reduced ferredoxin + 2 H+ + Nitrate → Oxidized ferredoxin + H2O + Nitrite  (cytosol)
Subsystem: Nitrite metabolism

1. (3R)-3-Hydroxybutanoyl-CoA hydro-lyase, EC 4.2.1.55
   (R)-3-Hydroxybutyryl-CoA ⇌ Crotonoyl-CoA + H2O  (cytosol)
   Genes: CLOINNGCF_964242285_12685
Subsystem: Glyoxylate and dicarboxylate metabolism

1. Isocitrate dehydrogenase (NAD), EC 1.1.1.286, 1.1.1.41
   Isocitrate + NAD+ ⇌ 2-Oxoglutarate + CO2 + NADH  (cytosol)
   Genes: CLOINNGCF_964242285_15615
Subsystem: Citrate cycle (TCA cycle)

1. Ketol-acid reductoisomerase
   (S)-2-Aceto-2-hydroxybutanoate → (R)-3-Hydroxy-3-methyl-2-oxopentanoate  (cytosol)
   Genes: CLOINNGCF_964242285_12005
2. Ketol-acid reductoisomerase, (R)-2,3-Dihydroxy-3-methylpentanoate forming
   (R)-3-Hydroxy-3-methyl-2-oxopentanoate + H+ + NADPH → (R)-2,3-Dihydroxy-3-methylpentanoate + NADP+  (cytosol)
   Genes: CLOINNGCF_964242285_12005
Subsystem: Amino acid metabolism: Valine, Leucine and Isoleucine biosynthesis

1. MECDPDH4E
   2-C-methyl-D-erythritol 2,4-cyclodiphosphate + Reduced ferredoxin + H+ ⇌ Oxidized ferredoxin + 1-hydroxy-2-methyl-2-(E)-butenyl 4-diphosphate + H2O  (cytosol)
   Genes: CLOINNGCF_964242285_01710
Subsystem: Terpenoid backbone biosynthesis

1. Methylglyoxal synthase, EC 4.2.3.3
   Dihydroxyacetone phosphate → Methylglyoxal + Phosphate  (cytosol)
   Genes: none (spontaneous)
Subsystem: Methylglyoxal Metabolism

1. Myo Inositol 1 phosphate synthase, EC 5.5.1.4
   D-Glucose 6-phosphate → 1D-myo-Inositol 1-phosphate  (cytosol)
Subsystem: Inositol phosphate metabolism

1. Methylmalonate-semialdehyde dehydrogenase (malonic semialdehyde), EC 1.2.1.18, 1.2.1.27
   CoA + Malonate semialdehyde + NAD+ → Acetyl-CoA + CO2 + NADH  (cytosol)
Subsystem: Inositol Metabolism

1. Mannitol dehydrogenase (fructose), EC 1.1.1.11, 1.1.1.67
   D-Mannitol + NAD+ → D-Fructose + H+ + NADH  (cytosol)
   Genes: CLOINNGCF_964242285_02940
2. Mannitol dehydrogenase, EC 1.1.1.255
   D-Mannitol + NAD+ ⇌ H+ + D-Mannose + NADH  (cytosol)
   Genes: CLOINNGCF_964242285_02940
Subsystem: Mannitol Metabolism

1. Metanesulfonate reductase  NADPH2, EC 1.8.2.2
   Methanethiol + 3 H2O + 3 NADP+ ⇌ 4 H+ + Methanesulfonate + 3 NADPH  (cytosol)
Subsystem: Sulfur metabolism

1. 5, 10 methylenetetrahydrofolate reductase NADPH, EC 1.5.1.20
   2 H+ + 5,10-Methylenetetrahydrofolate + NADPH → 5-Methyltetrahydrofolate + NADP+  (cytosol)
   Genes: CLOINNGCF_964242285_16690
Subsystem: Cofactor biosynthesis: Folate biosynthesis

1. Nalpha-(beta-alanyl)-L-histidine hydrolase IR
   L-Carnosine + H2O → Beta-Alanine + L-Histidine  (cytosol)
   Genes: CLOINNGCF_964242285_19520
Subsystem: beta-Alanine metabolism

1. Ammomnium proton dissociation
   H+ + Ammonia ⇌ Ammonium  (cytosol)
   Genes: none (spontaneous)
Subsystem: Other

1. Nucleoside-triphosphatase (ATP), EC 3.6.1.15, 3.6.1.3, 3.6.1.5, 3.6.1.8, 3.6.3.1, 3.6.3.10, 3.6.3.11, 3.6.3.12, 3.6.3.14, 3.6.3.15, 3.6.3.16, 3.6.3.17, 3.6.3.18, 3.6.3.19, 3.6.3.2, 3.6.3.20, 3.6.3.21, 3.6.3.22, 3.6.3.23, 3.6.3.24, 3.6.3.25, 3.6.3.26, 3.6.3.27, 3.6.3.28, 3.6.3.29, 3.6.3.3, 3.6.3.30, 3.6.3.31, 3.6.3.32, 3.6.3.33, 3.6.3.34, 3.6.3.35, 3.6.3.36, 3.6.3.37, 3.6.3.38, 3.6.3.39, 3.6.3.4, 3.6.3.40, 3.6.3.41, 3.6.3.42, 3.6.3.43, 3.6.3.44, 3.6.3.46, 3.6.3.47, 3.6.3.48, 3.6.3.49, 3.6.3.5, 3.6.3.50, 3.6.3.51, 3.6.3.52, 3.6.3.53, 3.6.3.54, 3.6.3.6, 3.6.3.7, 3.6.3.8, 3.6.3.9, 3.6.4.1, 3.6.4.10, 3.6.4.11, 3.6.4.12, 3.6.4.13, 3.6.4.2, 3.6.4.3, 3.6.4.4, 3.6.4.5, 3.6.4.6, 3.6.4.7, 3.6.4.8, 3.6.4.9
   ATP + H2O → ADP + H+ + Phosphate  (cytosol)
   Genes: CLOINNGCF_964242285_19760
2. ATP maintenance requirement, EC 3.6.1.15, 3.6.1.3, 3.6.1.5
   ATP + H2O → ADP + H+ + Phosphate  (cytosol)
Subsystem: Biomass and maintenance functions

1. Nitrite Reductase (NADPH), EC 1.7.1.4
   5 H+ + 3 NADPH + Nitrite → 2 H2O + 3 NADP+ + Ammonium  (cytosol)
   Genes: CLOINNGCF_964242285_01620
Subsystem: Nitrogen metabolism

1. Pyruvate carboxylase, EC 6.4.1.1
   ATP + Bicarbonate + Pyruvate → ADP + H+ + Oxaloacetate + Phosphate  (cytosol)
   Genes: CLOINNGCF_964242285_19685
Subsystem: TCA cycle

1. Phosphopantothenate-cysteine ligase, EC 6.3.2.5
   D-4'-Phosphopantothenate + CTP + L-Cysteine → N-((R)-4-Phosphopantothenoyl)-L-cysteine + CDP + H+ + Phosphate  (cytosol)
   Genes: CLOINNGCF_964242285_04350
Subsystem: Vitamins and Cofactor Biosynthesis

1. 4'-Phosphopantothenate:L-cysteine ligase, EC 6.3.2.5
   D-4'-Phosphopantothenate + ATP + L-Cysteine → N-((R)-4-Phosphopantothenoyl)-L-cysteine + AMP + H+ + Diphosphate  (cytosol)
   Genes: CLOINNGCF_964242285_04350
Subsystem: CoA Biosynthesis

1. Pseudouridylate synthase
   Alpha-D-Ribose 5-phosphate + Uracil → H2O + Pseudouridine 5 phosphate  (cytosol)
   Genes: CLOINNGCF_964242285_18835
Subsystem: Translation

1. Raffinose hydrolyzing enzyme, EC 3.2.1.26
   H2O + Raffinose → D-Fructose + Melibiose  (cytosol)
   Genes: CLOINNGCF_964242285_18330
Subsystem: Raffinose Metabolism

1. Serine-pyruvate aminotransferase, EC 2.6.1.51
   Pyruvate + L-Serine → L-Alanine + Hydroxypyruvate  (cytosol)
   Genes: CLOINNGCF_964242285_14480
Subsystem: Alanine, aspartate and glutamate metabolism

1. Thiamin phosphatase, EC 3.1.3.2
   H2O + Thiamin monophosphate → Phosphate + Thiamin  (cytosol)
Subsystem: Thiamine metabolism

1. Tryptophan transaminase, EC 2.6.1.27
   2-Oxoglutarate + L-Tryptophan ⇌ L-Glutamate + Indolepyruvate  (cytosol)
   Genes: CLOINNGCF_964242285_06485
Subsystem: Tryptophan metabolism

1. UDP-N-acetyl-D-glucosamine 2-epimerase (Hydrolysis), EC 3.2.1.183, 5.1.3.14, 5.1.3.7
   H2O + UDP-N-acetyl-D-glucosamine ⇌ N-Acetyl-D-mannosamine + H+ + UDP  (cytosol)
   Genes: CLOINNGCF_964242285_19860
2. UDP-N-acetylglucosamine 4-epimerase, EC 5.1.3.2, 5.1.3.7
   UDP-N-acetyl-D-glucosamine ⇌ UDP-N-acetyl-D-galactosamine  (cytosol)
   Genes: CLOINNGCF_964242285_19860
Subsystem: Aminosugar metabolism

1. UAGHD
   H+ + NADH + UDP-N-acetyl-3-O-(1-carboxyvinyl)-D-glucosamine → NAD+ + UDP-N-acetylmuramate  (cytosol)
   Genes: CLOINNGCF_964242285_12550
Subsystem: Amino sugar and nucleotide sugar metabolism

1. Cation Diffusion Facilitator (Cdf) Tcdb:2.A.4.2.3
   Zinc [extracellular space] → Zinc [cytosol]
   Genes: CLOINNGCF_964242285_07310 or CLOINNGCF_964242285_12080 or CLOINNGCF_964242285_17465
Subsystem: Channel-type facilitator